Metabolic pathways - Streptomyces glaucescens (part 2 of 9)
KEGG pathway sgu01100
Organism: Streptomyces glaucescens (Prokaryotes > Bacteria > Actinomycetota > Streptomyces)
Derived from the reference map by orthology, which does not show that the pathway is active here.

## Cobalamin biosynthesis, cobyrinate a,c-diamide => cobalamin (module M00122, complete in this genome)
5. Adenosyl cobinamide phosphate <=> Adenosine-GDP-cobinamide. Adenosyl cobinamide phosphate + GTP <=> Adenosine-GDP-cobinamide + Diphosphate (R05222, EC 2.7.7.62). Catalysed by adenosylcobinamide kinase / adenosylcobinamide-phosphate guanylyltransferase: SGLAU_09905.
6. New starting compound: Dimethylbenzimidazole <=> N1-(5-Phospho-alpha-D-ribosyl)-5,6-dimethylbenzimidazole. Nicotinate D-ribonucleotide + Dimethylbenzimidazole <=> Nicotinate + N1-(5-Phospho-alpha-D-ribosyl)-5,6-dimethylbenzimidazole + H+ (R04148, EC 2.4.2.21). Catalysed by nicotinate-nucleotide--dimethylbenzimidazole phosphoribosyltransferase: SGLAU_06360, cobT (SGLAU_09915).
7. N1-(5-Phospho-alpha-D-ribosyl)-5,6-dimethylbenzimidazole <=> alpha-Ribazole. N1-(5-Phospho-alpha-D-ribosyl)-5,6-dimethylbenzimidazole + H2O <=> alpha-Ribazole + Orthophosphate (R04594, EC 3.1.3.73). Catalysed by ribonuclease H / adenosylcobalamin/alpha-ribazole phosphatase: SGLAU_10535.
8. Adenosine-GDP-cobinamide + alpha-Ribazole <=> Cobamide coenzyme. Cobamide coenzyme + GMP <=> Adenosine-GDP-cobinamide + alpha-Ribazole (R05223, EC 2.7.8.26). Catalysed by adenosylcobinamide-GDP ribazoletransferase: SGLAU_09930.

## Gluconeogenesis, oxaloacetate => fructose-6P (module M00003, complete in this genome)
1. Oxaloacetate <=> Phosphoenolpyruvate. GTP + Oxaloacetate <=> GDP + Phosphoenolpyruvate + CO2 (R00431, EC 4.1.1.32). Catalysed by phosphoenolpyruvate carboxykinase (GTP): pckG (SGLAU_21425). Alternatively: ITP + Oxaloacetate <=> IDP + Phosphoenolpyruvate + CO2 (R00726, EC 4.1.1.32). Catalysed by phosphoenolpyruvate carboxykinase (GTP): pckG.
2. Phosphoenolpyruvate <=> 2-Phospho-D-glycerate. Reaction R00658 (eno1), as in step 9 of module M00001.
3. 2-Phospho-D-glycerate <=> 3-Phospho-D-glycerate. Reaction R01518 (gpmA), as in step 8 of module M00001.
4. 3-Phospho-D-glycerate <=> 3-Phospho-D-glyceroyl phosphate. Reaction R01512 (pgk), as in step 7 of module M00001.
5. 3-Phospho-D-glyceroyl phosphate <=> D-Glyceraldehyde 3-phosphate. Reaction R01061 (SGLAU_03820, gap1, gap2), as in step 6 of module M00001.
6. D-Glyceraldehyde 3-phosphate <=> Glycerone phosphate. Reaction R01015 (tpiA), as in step 5 of module M00001.
7. Glycerone phosphate + D-Glyceraldehyde 3-phosphate <=> D-Fructose 1,6-bisphosphate. Reaction R01068 (SGLAU_03795, fba), as in step 4 of module M00001.
8. D-Fructose 1,6-bisphosphate <=> D-Fructose 6-phosphate. D-Fructose 1,6-bisphosphate + H2O <=> D-Fructose 6-phosphate + Orthophosphate (R00762, EC 3.1.3.11). Catalysed by fructose-1,6-bisphosphatase II: glpX (SGLAU_21730).

## C5 isoprenoid biosynthesis, non-mevalonate pathway (module M00096, complete in this genome)
1. D-Glyceraldehyde 3-phosphate + Pyruvate <=> 1-Deoxy-D-xylulose 5-phosphate. Pyruvate + D-Glyceraldehyde 3-phosphate <=> 1-Deoxy-D-xylulose 5-phosphate + CO2 (R05636, EC 2.2.1.7). Catalysed by 1-deoxy-D-xylulose-5-phosphate synthase: dxs2 (SGLAU_25750).
2. 1-Deoxy-D-xylulose 5-phosphate <=> 2-C-Methyl-D-erythritol 4-phosphate. 2-C-Methyl-D-erythritol 4-phosphate + NADP+ <=> 1-Deoxy-D-xylulose 5-phosphate + NADPH + H+ (R05688, EC 1.1.1.267). Catalysed by 1-deoxy-D-xylulose-5-phosphate reductoisomerase: dxr (SGLAU_24505).
3. 2-C-Methyl-D-erythritol 4-phosphate <=> 4-(Cytidine 5'-diphospho)-2-C-methyl-D-erythritol. 2-C-Methyl-D-erythritol 4-phosphate + CTP <=> 4-(Cytidine 5'-diphospho)-2-C-methyl-D-erythritol + Diphosphate (R05633, EC 2.7.7.60). Catalysed by 2-C-methyl-D-erythritol 4-phosphate cytidylyltransferase: ispD (SGLAU_15665).
4. 4-(Cytidine 5'-diphospho)-2-C-methyl-D-erythritol <=> 2-Phospho-4-(cytidine 5'-diphospho)-2-C-methyl-D-erythritol. 4-(Cytidine 5'-diphospho)-2-C-methyl-D-erythritol + ATP <=> 2-Phospho-4-(cytidine 5'-diphospho)-2-C-methyl-D-erythritol + ADP (R05634, EC 2.7.1.148). Catalysed by 4-diphosphocytidyl-2-C-methyl-D-erythritol kinase: ispE (SGLAU_14345).
5. 2-Phospho-4-(cytidine 5'-diphospho)-2-C-methyl-D-erythritol <=> 2-C-Methyl-D-erythritol 2,4-cyclodiphosphate. 2-Phospho-4-(cytidine 5'-diphospho)-2-C-methyl-D-erythritol <=> 2-C-Methyl-D-erythritol 2,4-cyclodiphosphate + CMP (R05637, EC 4.6.1.12). Catalysed by 2-C-methyl-D-erythritol 2,4-cyclodiphosphate synthase: ispF (SGLAU_15660).
6. 2-C-Methyl-D-erythritol 2,4-cyclodiphosphate <=> 1-Hydroxy-2-methyl-2-butenyl 4-diphosphate. 2-C-Methyl-D-erythritol 2,4-cyclodiphosphate + 2 Reduced ferredoxin <=> 1-Hydroxy-2-methyl-2-butenyl 4-diphosphate + H2O + 2 Oxidized ferredoxin (R08689, EC 1.17.7.1). Catalysed by (E)-4-hydroxy-3-methylbut-2-enyl-diphosphate synthase: ispG1 (SGLAU_24515). Alternatively: 1-Hydroxy-2-methyl-2-butenyl 4-diphosphate + H2O + Oxidized flavodoxin <=> 2-C-Methyl-D-erythritol 2,4-cyclodiphosphate + Reduced flavodoxin (R10859, EC 1.17.7.3). Catalysed by (E)-4-hydroxy-3-methylbut-2-enyl-diphosphate synthase: ispG1.
7. 1-Hydroxy-2-methyl-2-butenyl 4-diphosphate <=> Isopentenyl diphosphate. 1-Hydroxy-2-methyl-2-butenyl 4-diphosphate + 2 Reduced ferredoxin + 2 H+ <=> Isopentenyl diphosphate + 2 Oxidized ferredoxin + H2O (R05884, EC 1.17.7.4). Catalysed by 4-hydroxy-3-methylbut-2-en-1-yl diphosphate reductase: ispH (SGLAU_21765).
8. Isopentenyl diphosphate <=> Dimethylallyl diphosphate (R01123, EC 5.3.3.2). Catalysed by isopentenyl-diphosphate Delta-isomerase: idi (SGLAU_28215).

## Heme biosynthesis, bacteria, glutamyl-tRNA => coproporphyrin III => heme (module M00926, complete in this genome)
1. L-Glutamyl-tRNA(Glu) <=> (S)-4-Amino-5-oxopentanoate. L-Glutamyl-tRNA(Glu) + NADPH + H+ <=> (S)-4-Amino-5-oxopentanoate + tRNA(Glu) + NADP+ (R04109, EC 1.2.1.70). Catalysed by glutamyl-tRNA reductase: hemA (SGLAU_19165).
2. (S)-4-Amino-5-oxopentanoate <=> 5-Aminolevulinate. 5-Aminolevulinate <=> (S)-4-Amino-5-oxopentanoate (R02272, EC 5.4.3.8). Catalysed by glutamate-1-semialdehyde 2,1-aminomutase: hemL (SGLAU_19410).
3. 5-Aminolevulinate <=> Porphobilinogen. 2 5-Aminolevulinate <=> Porphobilinogen + 2 H2O (R00036, EC 4.2.1.24). Catalysed by porphobilinogen synthase: hemB (SGLAU_19195).
4. Porphobilinogen <=> Hydroxymethylbilane. 4 Porphobilinogen + H2O <=> Hydroxymethylbilane + 4 Ammonia (R00084, EC 2.5.1.61). Catalysed by hydroxymethylbilane synthase: hemC2 (SGLAU_02490), hemC1 (SGLAU_19170).
5. Hydroxymethylbilane <=> Uroporphyrinogen III. Hydroxymethylbilane <=> Uroporphyrinogen III + H2O (R03165, EC 4.2.1.75). Catalysed by uroporphyrinogen-III synthase: SGLAU_13395; uroporphyrinogen III methyltransferase / synthase: SGLAU_19175.
6. Uroporphyrinogen III <=> Coproporphyrinogen III. Uroporphyrinogen III <=> Coproporphyrinogen III + 4 CO2 (R03197, EC 4.1.1.37). Catalysed by uroporphyrinogen decarboxylase: hemE (SGLAU_25805).
7. Coproporphyrinogen III <=> Coproporphyrin III. Coproporphyrinogen III + 3 Oxygen <=> Coproporphyrin III + 3 Hydrogen peroxide (R04178, EC 1.3.3.15). Catalysed by protoporphyrinogen/coproporphyrinogen III oxidase: SGLAU_25830.
8. Coproporphyrin III <=> Fe-coproporphyrin III. Fe-coproporphyrin III + 2 H+ <=> Coproporphyrin III + Fe2+ (R11329, EC 4.99.1.9). Catalysed by protoporphyrin/coproporphyrin ferrochelatase: hemH (SGLAU_25225).
9. Fe-coproporphyrin III <=> Heme. Fe-coproporphyrin III + 2 Hydrogen peroxide <=> Heme + 2 CO2 + 4 H2O (R11522, EC 1.3.98.5). Catalysed by hydrogen peroxide-dependent heme synthase: SGLAU_25835.

## Deoxyribonucleotide biosynthesis, ADP/GDP/CDP/UDP => dATP/dGTP/dCTP/dUTP (module M00053, complete in this genome)
1. ADP <=> dADP. dADP + Thioredoxin disulfide + H2O <=> Thioredoxin + ADP (R02017, EC 1.17.4.1). Catalysed by ribonucleoside-diphosphate reductase alpha chain: SGLAU_22475, nrdJ (SGLAU_25020); ribonucleoside-diphosphate reductase beta chain: SGLAU_22470.
2. dADP <=> dATP. ATP + dADP <=> ADP + dATP (R01137, EC 2.7.4.6). Catalysed by nucleoside-diphosphate kinase: ndk (SGLAU_11905).
3. New starting compound: GDP <=> dGDP. dGDP + Thioredoxin disulfide + H2O <=> GDP + Thioredoxin (R02019, EC 1.17.4.1). Catalysed by ribonucleoside-diphosphate reductase alpha chain: SGLAU_22475, nrdJ; ribonucleoside-diphosphate reductase beta chain: SGLAU_22470.
4. dGDP <=> dGTP. ATP + dGDP <=> ADP + dGTP (R01857, EC 2.7.4.6). Catalysed by nucleoside-diphosphate kinase: ndk.
5. New starting compound: CDP <=> dCDP. dCDP + Thioredoxin disulfide + H2O <=> Thioredoxin + CDP (R02024, EC 1.17.4.1). Catalysed by ribonucleoside-diphosphate reductase alpha chain: SGLAU_22475, nrdJ; ribonucleoside-diphosphate reductase beta chain: SGLAU_22470.
6. dCDP <=> dCTP. ATP + dCDP <=> ADP + dCTP (R02326, EC 2.7.4.6). Catalysed by nucleoside-diphosphate kinase: ndk.
7. New starting compound: UDP <=> dUDP. dUDP + Thioredoxin disulfide + H2O <=> Thioredoxin + UDP (R02018, EC 1.17.4.1). Catalysed by ribonucleoside-diphosphate reductase alpha chain: SGLAU_22475, nrdJ; ribonucleoside-diphosphate reductase beta chain: SGLAU_22470.
8. dUDP <=> dUTP. ATP + dUDP <=> ADP + dUTP (R02331, EC 2.7.4.6). Catalysed by nucleoside-diphosphate kinase: ndk.

## Tetracenomycin C/8-demethyltetracenomycin C biosynthesis, tetracenomycin F2 => tetracenomycin C/8-demethyltetracenomycin C (module M00783, complete in this genome)
1. Tetracenomycin F2 <=> Tetracenomycin F1. Tetracenomycin F2 <=> Tetracenomycin F1 + H2O (R06699, EC 4.2.1.154). Catalysed by tetracenomycin F2 cyclase: tcmI (SGLAU_26345).
2. Tetracenomycin F1 <=> Tetracenomycin D3. Tetracenomycin F1 + Oxygen <=> Tetracenomycin D3 + H2O (R06700, EC 1.13.12.21). Catalysed by tetracenomycin F1 monooxygenase: tcmH (SGLAU_26340).
3. Tetracenomycin D3 <=> Tetracenomycin B3 (R06701). Catalysed by multifunctional cyclase / dehydratase / O-methyltransferase: tcmN (SGLAU_26370).
4. Tetracenomycin B3 <=> Tetracenomycin E (R06702). Catalysed by 8-O-methyltransferase: tcmO (SGLAU_26375).
5. Tetracenomycin E <=> Tetracenomycin A2. Tetracenomycin E + S-Adenosyl-L-methionine <=> Tetracenomycin A2 + S-Adenosyl-L-homocysteine (R06703, EC 2.1.1.-). Catalysed by O-methyltransferase: tcmP (SGLAU_26330).
6. Tetracenomycin A2 <=> Tetracenomycin C. Tetracenomycin A2 + 2 Oxygen + H2O + 2 NADPH + 2 H+ <=> Tetracenomycin C + 2 NADP+ + 2 H2O (R06704, EC 1.14.13.200). Catalysed by tetracenomycin A2 monooxygenase-dioxygenase: tcmG (SGLAU_26335).
7. From the product of step 3: Tetracenomycin B3 <=> Tetracenomycin B2. S-Adenosyl-L-methionine + Tetracenomycin B3 <=> S-Adenosyl-L-homocysteine + Tetracenomycin B2 (R06713, EC 2.1.1.-). Catalysed by O-methyltransferase: tcmP.
8. Tetracenomycin B2 <=> 8-Demethyltetracenomycin C. Tetracenomycin B2 + 2 Oxygen + H2O + 2 NADPH + 2 H+ <=> 8-Demethyltetracenomycin C + 2 NADP+ + 2 H2O (R10954, EC 1.14.13.200). Catalysed by tetracenomycin A2 monooxygenase-dioxygenase: tcmG.

## Siroheme biosynthesis, glutamyl-tRNA => siroheme (module M00846, complete in this genome)
1. L-Glutamyl-tRNA(Glu) <=> (S)-4-Amino-5-oxopentanoate. Reaction R04109 (hemA), as in step 1 of module M00926.
2. (S)-4-Amino-5-oxopentanoate <=> 5-Aminolevulinate. Reaction R02272 (hemL), as in step 2 of module M00926.
3. 5-Aminolevulinate <=> Porphobilinogen. Reaction R00036 (hemB), as in step 3 of module M00926.
4. Porphobilinogen <=> Hydroxymethylbilane. Reaction R00084 (hemC2, hemC1), as in step 4 of module M00926.
5. Hydroxymethylbilane <=> Uroporphyrinogen III. Reaction R03165 (SGLAU_13395, SGLAU_19175), as in step 5 of module M00926.
6. Uroporphyrinogen III <=> Precorrin 2. 2 S-Adenosyl-L-methionine + Uroporphyrinogen III <=> 2 S-Adenosyl-L-homocysteine + Precorrin 2 (R03194, EC 2.1.1.107). Catalysed by uroporphyrin-III C-methyltransferase / precorrin-2 dehydrogenase / sirohydrochlorin ferrochelatase: SGLAU_06355; uroporphyrinogen III methyltransferase / synthase: SGLAU_19175.
7. Precorrin 2 <=> Sirohydrochlorin. Precorrin 2 + NAD+ <=> Sirohydrochlorin + NADH + H+ (R03947, EC 1.3.1.76). Catalysed by uroporphyrin-III C-methyltransferase / precorrin-2 dehydrogenase / sirohydrochlorin ferrochelatase: SGLAU_06355.
8. Sirohydrochlorin <=> Siroheme. Siroheme + 2 H+ <=> Fe2+ + Sirohydrochlorin (R02864, EC 4.99.1.4). Catalysed by uroporphyrin-III C-methyltransferase / precorrin-2 dehydrogenase / sirohydrochlorin ferrochelatase: SGLAU_06355.

## UDP-MurNAc biosynthesis, Fru-6P => UDP-MurNAc (module M00995, complete in this genome)
1. D-Fructose 6-phosphate <=> D-Glucosamine 6-phosphate. L-Glutamine + D-Fructose 6-phosphate <=> L-Glutamate + D-Glucosamine 6-phosphate (R00768, EC 2.6.1.16). Catalysed by glutamine---fructose-6-phosphate transaminase (isomerizing): glmS1 (SGLAU_12720), glmS2 (SGLAU_20330).
2. D-Glucosamine 6-phosphate <=> alpha-D-Glucosamine 1-phosphate. alpha-D-Glucosamine 1-phosphate <=> D-Glucosamine 6-phosphate (R02060, EC 5.4.2.10). Catalysed by phosphoglucosamine mutase: glmM (SGLAU_20305).
3. alpha-D-Glucosamine 1-phosphate <=> N-Acetyl-alpha-D-glucosamine 1-phosphate. Acetyl-CoA + alpha-D-Glucosamine 1-phosphate <=> CoA + N-Acetyl-alpha-D-glucosamine 1-phosphate (R05332, EC 2.3.1.157). Catalysed by bifunctional UDP-N-acetylglucosamine pyrophosphorylase / glucosamine-1-phosphate N-acetyltransferase: glmU (SGLAU_14230).
4. N-Acetyl-alpha-D-glucosamine 1-phosphate <=> UDP-N-acetyl-alpha-D-glucosamine. UTP + N-Acetyl-alpha-D-glucosamine 1-phosphate <=> Diphosphate + UDP-N-acetyl-alpha-D-glucosamine (R00416, EC 2.7.7.23). Catalysed by bifunctional UDP-N-acetylglucosamine pyrophosphorylase / glucosamine-1-phosphate N-acetyltransferase: glmU.
5. UDP-N-acetyl-alpha-D-glucosamine <=> UDP-N-acetyl-3-(1-carboxyvinyl)-D-glucosamine. Phosphoenolpyruvate + UDP-N-acetyl-alpha-D-glucosamine <=> UDP-N-acetyl-3-(1-carboxyvinyl)-D-glucosamine + Orthophosphate (R00660, EC 2.5.1.7). Catalysed by UDP-N-acetylglucosamine 1-carboxyvinyltransferase: murA (SGLAU_13360), SGLAU_25695.
6. UDP-N-acetyl-3-(1-carboxyvinyl)-D-glucosamine <=> UDP-N-acetylmuramate. UDP-N-acetylmuramate + NAD+ <=> UDP-N-acetyl-3-(1-carboxyvinyl)-D-glucosamine + NADH + H+ (R03191, EC 1.3.1.98). Catalysed by UDP-N-acetylmuramate dehydrogenase: murB (SGLAU_19970). Alternatively: UDP-N-acetylmuramate + NADP+ <=> UDP-N-acetyl-3-(1-carboxyvinyl)-D-glucosamine + NADPH + H+ (R03192, EC 1.3.1.98). Catalysed by UDP-N-acetylmuramate dehydrogenase: murB.

## NAD biosynthesis, aspartate => quinolinate => NAD (module M00115, complete in this genome)
1. L-Aspartate <=> Iminoaspartate. L-Aspartate + Oxygen <=> Iminoaspartate + Hydrogen peroxide (R00481, EC 1.4.3.16). Catalysed by L-aspartate oxidase: nadB (SGLAU_18895).
2. Iminoaspartate <=> Quinolinate. Quinolinate + 2 H2O + Orthophosphate <=> Iminoaspartate + Glycerone phosphate (R04292, EC 2.5.1.72). Catalysed by quinolinate synthase: nadA (SGLAU_09855).
3. Quinolinate <=> Nicotinate D-ribonucleotide. Nicotinate D-ribonucleotide + Diphosphate + CO2 <=> Quinolinate + 5-Phospho-alpha-D-ribose 1-diphosphate (R03348, EC 2.4.2.19). Catalysed by nicotinate-nucleotide pyrophosphorylase (carboxylating): nadC (SGLAU_18900).
4. Nicotinate D-ribonucleotide <=> Deamino-NAD+. ATP + Nicotinate D-ribonucleotide <=> Diphosphate + Deamino-NAD+ (R03005, EC 2.7.7.18). Catalysed by nicotinate-nucleotide adenylyltransferase: nadD (SGLAU_11795).
5. Deamino-NAD+ <=> NAD+. ATP + Deamino-NAD+ + Ammonia <=> AMP + Diphosphate + NAD+ (R00189, EC 6.3.1.5). Catalysed by NAD+ synthase: nadE (SGLAU_13425). Alternatively: ATP + Deamino-NAD+ + L-Glutamine + H2O <=> AMP + Diphosphate + NAD+ + L-Glutamate (R00257, EC 6.3.5.1). Catalysed by NAD+ synthase (glutamine-hydrolysing): nadE2 (SGLAU_10200).

## Threonine biosynthesis, aspartate => homoserine => threonine (module M00018, complete in this genome)
1. L-Aspartate <=> 4-Phospho-L-aspartate. Reaction R00480 (SGLAU_07125, ask), as in step 1 of module M00016.
2. 4-Phospho-L-aspartate <=> L-Aspartate 4-semialdehyde. Reaction R02291 (asd1, asd2, SGLAU_18315), as in step 2 of module M00016.
3. L-Aspartate 4-semialdehyde <=> L-Homoserine. L-Homoserine + NAD+ <=> L-Aspartate 4-semialdehyde + NADH + H+ (R01773, EC 1.1.1.3). Catalysed by homoserine dehydrogenase: hom (SGLAU_22955). Alternatively: L-Homoserine + NADP+ <=> L-Aspartate 4-semialdehyde + NADPH + H+ (R01775, EC 1.1.1.3). Catalysed by homoserine dehydrogenase: hom.
4. L-Homoserine <=> O-Phospho-L-homoserine. ATP + L-Homoserine <=> ADP + O-Phospho-L-homoserine (R01771, EC 2.7.1.39). Catalysed by homoserine kinase: thrB (SGLAU_22965).
5. O-Phospho-L-homoserine <=> L-Threonine. O-Phospho-L-homoserine + H2O <=> L-Threonine + Orthophosphate (R01466, EC 4.2.3.1). Catalysed by threonine synthase: SGLAU_15425, thrC (SGLAU_22960).

## Lycopene biosynthesis, geranylgeranyl-PP => lycopene (module M00097, complete in this genome)
1. Geranylgeranyl diphosphate <=> Prephytoene diphosphate. 2 Geranylgeranyl diphosphate <=> Diphosphate + Prephytoene diphosphate (R02065, EC 2.5.1.32). Catalysed by 15-cis-phytoene synthase: crtB (SGLAU_01550), SGLAU_28270.
2. Prephytoene diphosphate <=> 15-cis-Phytoene. Prephytoene diphosphate <=> Diphosphate + 15-cis-Phytoene (R04218, EC 2.5.1.32). Catalysed by 15-cis-phytoene synthase: crtB, SGLAU_28270.
3. 15-cis-Phytoene <=> 15,9'-dicis-Phytofluene. Reaction R09653. No gene is listed for this step.
4. 15,9'-dicis-Phytofluene <=> 9,15,9'-tricis-zeta-Carotene. Reaction R09654. No gene is listed for this step.
5. 9,15,9'-tricis-zeta-Carotene <=> 9,9'-dicis-zeta-Carotene. Reaction R09655. No gene is listed for this step.
6. 9,9'-dicis-zeta-Carotene <=> 7,9,9'-tricis-Neurosporene. Reaction R09656. No gene is listed for this step.
7. 7,9,9'-tricis-Neurosporene <=> 7,9,7',9'-tetracis-Lycopene. Reaction R09658. No gene is listed for this step.
8. 7,9,7',9'-tetracis-Lycopene <=> Lycopene. Reaction R07512. No gene is listed for this step.
9. From the product of step 2: 15-cis-Phytoene <=> all-trans-Phytofluene. 15-cis-Phytoene + Acceptor <=> all-trans-Phytofluene + Reduced acceptor (R09692, EC 1.3.99.28, 1.3.99.29, 1.3.99.31). Catalysed by phytoene desaturase: crtI (SGLAU_01555).
10. all-trans-Phytofluene <=> all-trans-zeta-Carotene. all-trans-Phytofluene + Acceptor <=> all-trans-zeta-Carotene + Reduced acceptor (R04787, EC 1.3.99.28, 1.3.99.29, 1.3.99.31). Catalysed by phytoene desaturase: crtI.
11. all-trans-zeta-Carotene <=> all-trans-Neurosporene. all-trans-zeta-Carotene + Reduced acceptor + Oxygen <=> all-trans-Neurosporene + 2 H2O + Acceptor (R04798, EC 1.3.99.26, 1.3.99.28, 1.3.99.31). Catalysed by phytoene desaturase: crtI.
12. all-trans-Neurosporene <=> Lycopene. all-trans-Neurosporene + Reduced acceptor + Oxygen <=> Lycopene + Acceptor + 2 H2O (R04800, EC 1.3.99.26, 1.3.99.31). Catalysed by phytoene desaturase: crtI.

## Purine degradation, xanthine => urea (module M00546, complete in this genome)
1. Xanthine <=> Urate. Xanthine + NAD+ + H2O <=> Urate + NADH + H+ (R02103, EC 1.17.1.4). Catalysed by xanthine dehydrogenase small subunit: SGLAU_29635; xanthine dehydrogenase large subunit: SGLAU_29640.
2. Urate <=> 5-Hydroxyisourate. Urate + Oxygen + H2O <=> 5-Hydroxyisourate + Hydrogen peroxide (R02106, EC 1.7.3.3). Catalysed by urate oxidase: SGLAU_26725.
3. 5-Hydroxyisourate <=> 5-Hydroxy-2-oxo-4-ureido-2,5-dihydro-1H-imidazole-5-carboxylate. 5-Hydroxyisourate + H2O <=> 5-Hydroxy-2-oxo-4-ureido-2,5-dihydro-1H-imidazole-5-carboxylate (R06601, EC 3.5.2.17). Catalysed by 5-hydroxyisourate hydrolase: SGLAU_26720.
4. 5-Hydroxy-2-oxo-4-ureido-2,5-dihydro-1H-imidazole-5-carboxylate <=> (S)-Allantoin. 5-Hydroxy-2-oxo-4-ureido-2,5-dihydro-1H-imidazole-5-carboxylate <=> (S)-Allantoin + CO2 (R06604, EC 4.1.1.97). Catalysed by 2-oxo-4-hydroxy-4-carboxy-5-ureidoimidazoline decarboxylase: SGLAU_20915, SGLAU_26715.
5. (S)-Allantoin <=> Allantoate. (S)-Allantoin + H2O <=> Allantoate (R02425, EC 3.5.2.5). Catalysed by allantoinase: allB (SGLAU_26825).
6. Allantoate <=> Urea. Allantoate + H2O <=> (S)-Ureidoglycolate + Urea (R02422, EC 3.5.3.4). Catalysed by allantoicase: alc (SGLAU_26830).

## Pyrimidine deoxyribonucleotide biosynthesis, UDP => dTTP (module M00938, complete in this genome)
1. UDP <=> dUDP. Reaction R02018 (SGLAU_22475, nrdJ, SGLAU_22470), as in step 7 of module M00053.
2. dUDP <=> dUTP. Reaction R02331 (ndk), as in step 8 of module M00053.
3. dUTP <=> dUMP. dUTP + H2O <=> dUMP + Diphosphate (R02100, EC 3.6.1.23). Catalysed by dUTP diphosphatase: dut (SGLAU_25275).
4. dUMP <=> dTMP. 5,10-Methylenetetrahydrofolate + dUMP + NADPH + H+ <=> Tetrahydrofolate + dTMP + NADP+ (R06613, EC 2.1.1.148). Catalysed by thymidylate synthase (FAD): thyX (SGLAU_24720).
5. dTMP <=> dTDP. ATP + dTMP <=> ADP + dTDP (R02094, EC 2.7.4.9). Catalysed by dTMP kinase: SGLAU_18610.
6. dTDP <=> dTTP. ATP + dTDP <=> ADP + dTTP (R02093, EC 2.7.4.6). Catalysed by nucleoside-diphosphate kinase: ndk.

## Adenine ribonucleotide degradation, AMP => Urate (module M00958, complete in this genome)
1. AMP <=> IMP. Reaction R00181. No gene is listed for this step.
2. IMP <=> Inosine. IMP + H2O <=> Inosine + Orthophosphate (R01126, EC 3.1.3.5). Catalysed by 5'-nucleotidase: SGLAU_15950; 5'-nucleotidase: nagD (SGLAU_12925).
3. From the substrate of step 1: AMP <=> Adenosine. AMP + H2O <=> Adenosine + Orthophosphate (R00183, EC 3.1.3.5). Catalysed by 5'-nucleotidase: SGLAU_15950; 5'-nucleotidase: nagD.
4. Adenosine <=> Inosine. Adenosine + H2O <=> Inosine + Ammonia (R01560, EC 3.5.4.4). Catalysed by adenosine deaminase: add2 (SGLAU_02825), SGLAU_19975, add1 (SGLAU_21110); purine-nucleoside/S-methyl-5'-thioadenosine phosphorylase / adenosine deaminase: SGLAU_09455.
5. Inosine <=> Hypoxanthine. Inosine + Orthophosphate <=> Hypoxanthine + alpha-D-Ribose 1-phosphate (R01863, EC 2.4.2.1). Catalysed by purine-nucleoside phosphorylase: punA (SGLAU_21185); purine-nucleoside/S-methyl-5'-thioadenosine phosphorylase / adenosine deaminase: SGLAU_09455.
6. Hypoxanthine <=> Xanthine. Hypoxanthine + NAD+ + H2O <=> Xanthine + NADH + H+ (R01768, EC 1.17.1.4). Catalysed by xanthine dehydrogenase small subunit: SGLAU_29635; xanthine dehydrogenase large subunit: SGLAU_29640.
7. Xanthine <=> Urate. Reaction R02103 (SGLAU_29635, SGLAU_29640), as in step 1 of module M00546.

## Menaquinone biosynthesis, futalosine pathway (module M00930, complete in this genome)
1. Chorismate <=> 3-[(1-Carboxyvinyl)oxy]benzoate. Chorismate <=> 3-[(1-Carboxyvinyl)oxy]benzoate + H2O (R10666, EC 4.2.1.151). Catalysed by chorismate dehydratase: SGLAU_19575.
2. 3-[(1-Carboxyvinyl)oxy]benzoate <=> 6-Amino-6-deoxyfutalosine. S-Adenosyl-L-methionine + 3-[(1-Carboxyvinyl)oxy]benzoate + H2O <=> 6-Amino-6-deoxyfutalosine + L-Methionine + HCO3- (R10667, EC 2.5.1.120). Catalysed by aminodeoxyfutalosine synthase: SGLAU_19505.
3. 6-Amino-6-deoxyfutalosine <=> Futalosine. 6-Amino-6-deoxyfutalosine + H2O <=> Futalosine + Ammonia (R10695, EC 3.5.4.40). Catalysed by aminodeoxyfutalosine deaminase: SGLAU_24370.
4. Futalosine <=> Dehypoxanthine futalosine. Futalosine + H2O <=> Dehypoxanthine futalosine + Hypoxanthine (R08587, EC 3.2.2.26). Catalysed by futalosine hydrolase: SGLAU_15280.
5. Dehypoxanthine futalosine <=> Cyclic dehypoxanthine futalosine. Dehypoxanthine futalosine + S-Adenosyl-L-methionine <=> Cyclic dehypoxanthine futalosine + 5'-Deoxyadenosine + L-Methionine (R08588, EC 1.21.98.1). Catalysed by cyclic dehypoxanthinyl futalosine synthase: SGLAU_19605.
6. Cyclic dehypoxanthine futalosine <=> 1,4-Dihydroxy-6-naphthoate. Cyclic dehypoxanthine futalosine <=> 1,4-Dihydroxy-6-naphthoate + Glycerone (R08589, EC 4.1.99.29). Catalysed by 5,8-dihydroxy-2-naphthoate synthase: SGLAU_15285.

## Ornithine-ammonia cycle (module M00978, complete in this genome)
1. Ammonia <=> L-Glutamine. ATP + L-Glutamate + Ammonia <=> ADP + Orthophosphate + L-Glutamine (R00253, EC 6.3.1.2). Catalysed by glutamine synthetase: SGLAU_06650, glnA1 (SGLAU_10040), glnII (SGLAU_10080), glnA2 (SGLAU_10185).
2. L-Glutamine <=> Carbamoyl phosphate. 2 ATP + L-Glutamine + HCO3- + H2O <=> 2 ADP + Orthophosphate + L-Glutamate + Carbamoyl phosphate (R00575, EC 6.3.5.5). Catalysed by carbamoyl-phosphate synthase large subunit: carB (SGLAU_05960); carbamoyl-phosphate synthase small subunit: carA (SGLAU_05965).
3. Carbamoyl phosphate <=> L-Citrulline. Carbamoyl phosphate + L-Ornithine <=> Orthophosphate + L-Citrulline (R01398, EC 2.1.3.3). Catalysed by ornithine carbamoyltransferase: argF (SGLAU_25595).
4. L-Citrulline <=> N-(L-Arginino)succinate. ATP + L-Citrulline + L-Aspartate <=> AMP + Diphosphate + N-(L-Arginino)succinate (R01954, EC 6.3.4.5). Catalysed by argininosuccinate synthase: argG (SGLAU_12050).
5. N-(L-Arginino)succinate <=> L-Arginine. N-(L-Arginino)succinate <=> Fumarate + L-Arginine (R01086, EC 4.3.2.1). Catalysed by argininosuccinate lyase: argH (SGLAU_06450).
6. L-Arginine <=> CO2 + Ammonia. L-Arginine + 2 H2O <=> L-Ornithine + CO2 + 2 Ammonia (R13308, EC 3.5.3.27). Catalysed by arginine dihydrolase / ornithine cyclodeaminase: SGLAU_04885.

## Ornithine biosynthesis, glutamate => ornithine (module M00028, complete in this genome)
1. L-Glutamate <=> N-Acetyl-L-glutamate. Acetyl-CoA + L-Glutamate <=> CoA + N-Acetyl-L-glutamate (R00259, EC 2.3.1.1). Catalysed by amino-acid N-acetyltransferase: argA (SGLAU_18925); glutamate N-acetyltransferase / amino-acid N-acetyltransferase: argJ (SGLAU_06495); N-acetylglutamate synthase: SGLAU_21985.
2. N-Acetyl-L-glutamate <=> N-Acetyl-L-glutamate 5-phosphate. ATP + N-Acetyl-L-glutamate <=> ADP + N-Acetyl-L-glutamate 5-phosphate (R02649, EC 2.7.2.8). Catalysed by acetylglutamate kinase: argB (SGLAU_06490), SGLAU_17290.
3. N-Acetyl-L-glutamate 5-phosphate <=> N-Acetyl-L-glutamate 5-semialdehyde. N-Acetyl-L-glutamate 5-semialdehyde + Orthophosphate + NADP+ <=> N-Acetyl-L-glutamate 5-phosphate + NADPH + H+ (R03443, EC 1.2.1.38). Catalysed by N-acetyl-gamma-glutamyl-phosphate reductase: argC (SGLAU_06500).
4. N-Acetyl-L-glutamate 5-semialdehyde <=> N-Acetylornithine. N-Acetylornithine + 2-Oxoglutarate <=> N-Acetyl-L-glutamate 5-semialdehyde + L-Glutamate (R02283, EC 2.6.1.11). Catalysed by acetylornithine/N-succinyldiaminopimelate aminotransferase: argD.
5. N-Acetylornithine <=> L-Ornithine. N-Acetylornithine + L-Glutamate <=> L-Ornithine + N-Acetyl-L-glutamate (R02282, EC 2.3.1.35). Catalysed by glutamate N-acetyltransferase / amino-acid N-acetyltransferase: argJ.

## Guanine ribonucleotide biosynthesis, IMP => GDP,GTP (module M00050, complete in this genome)
1. IMP <=> Xanthosine 5'-phosphate. IMP + NAD+ + H2O <=> Xanthosine 5'-phosphate + NADH + H+ (R01130, EC 1.1.1.205). Catalysed by IMP dehydrogenase: guaB (SGLAU_20490), SGLAU_20495.
2. Xanthosine 5'-phosphate <=> GMP. ATP + Xanthosine 5'-phosphate + Ammonia <=> AMP + Diphosphate + GMP (R01230, EC 6.3.5.2). Catalysed by GMP synthase (glutamine-hydrolysing): guaA (SGLAU_20560). Alternatively: ATP + Xanthosine 5'-phosphate + L-Glutamine + H2O <=> AMP + Diphosphate + GMP + L-Glutamate (R01231, EC 6.3.5.2). Catalysed by GMP synthase (glutamine-hydrolysing): guaA.
3. GMP <=> GDP. ATP + GMP <=> ADP + GDP (R00332, EC 2.7.4.8). Catalysed by guanylate kinase: gmk (SGLAU_05940).
4. GDP <=> GTP. ATP + GDP <=> ADP + GTP (R00330, EC 2.7.4.6). Catalysed by nucleoside-diphosphate kinase: ndk.

## Pyrimidine ribonucleotide biosynthesis, UMP => UDP/UTP,CDP/CTP (module M00052, complete in this genome)
1. UMP <=> UDP. ATP + UMP <=> ADP + UDP (R00158, EC 2.7.4.22). Catalysed by uridylate kinase: pyrH (SGLAU_24255).
2. UDP <=> UTP. ATP + UDP <=> ADP + UTP (R00156, EC 2.7.4.6). Catalysed by nucleoside-diphosphate kinase: ndk.
3. UTP <=> CTP. ATP + UTP + Ammonia <=> ADP + Orthophosphate + CTP (R00571, EC 6.3.4.2). Catalysed by CTP synthase: pyrG (SGLAU_07830). Alternatively: ATP + UTP + L-Glutamine + H2O <=> ADP + Orthophosphate + CTP + L-Glutamate (R00573, EC 6.3.4.2). Catalysed by CTP synthase: pyrG.
4. CTP <=> CDP. ATP + CDP <=> ADP + CTP (R00570, EC 2.7.4.6). Catalysed by nucleoside-diphosphate kinase: ndk.

## Ectoine biosynthesis, aspartate => ectoine (module M00033, complete in this genome)
1. L-Aspartate <=> 4-Phospho-L-aspartate. Reaction R00480 (SGLAU_07125, ask), as in step 1 of module M00016.
2. 4-Phospho-L-aspartate <=> L-Aspartate 4-semialdehyde. Reaction R02291 (asd1, asd2, SGLAU_18315), as in step 2 of module M00016.
3. L-Aspartate 4-semialdehyde <=> L-2,4-Diaminobutanoate. L-Glutamate + L-Aspartate 4-semialdehyde <=> 2-Oxoglutarate + L-2,4-Diaminobutanoate (R06977, EC 2.6.1.76). Catalysed by diaminobutyrate-2-oxoglutarate transaminase: ectB (SGLAU_08330).
4. L-2,4-Diaminobutanoate <=> N(gamma)-Acetyldiaminobutyrate. L-2,4-Diaminobutanoate + Acetyl-CoA <=> N(gamma)-Acetyldiaminobutyrate + CoA (R06978, EC 2.3.1.178). Catalysed by L-2,4-diaminobutyric acid acetyltransferase: ectA (SGLAU_08325).
5. N(gamma)-Acetyldiaminobutyrate <=> Ectoine. N(gamma)-Acetyldiaminobutyrate <=> H2O + Ectoine (R06979, EC 4.2.1.108). Catalysed by L-ectoine synthase: ectC (SGLAU_08335).

## Pantothenate biosynthesis, valine/L-aspartate => pantothenate (module M00119, complete in this genome)
1. L-Valine <=> 3-Methyl-2-oxobutanoic acid. Reaction R01214 (SGLAU_06285, ilvE), as in step 5 of module M00019.
2. 3-Methyl-2-oxobutanoic acid <=> 2-Dehydropantoate. 5,10-Methylenetetrahydrofolate + 3-Methyl-2-oxobutanoic acid + H2O <=> Tetrahydrofolate + 2-Dehydropantoate (R01226, EC 2.1.2.11). Catalysed by 3-methyl-2-oxobutanoate hydroxymethyltransferase: panB (SGLAU_10225).
3. 2-Dehydropantoate <=> (R)-Pantoate. (R)-Pantoate + NADP+ <=> 2-Dehydropantoate + NADPH + H+ (R02472, EC 1.1.1.169). Catalysed by 2-dehydropantoate 2-reductase: SGLAU_10810.
4. New starting compound: L-Aspartate <=> beta-Alanine. L-Aspartate <=> beta-Alanine + CO2 (R00489, EC 4.1.1.11). Catalysed by aspartate 1-decarboxylase: panD (SGLAU_29115).
5. (R)-Pantoate + beta-Alanine <=> Pantothenate. ATP + (R)-Pantoate + beta-Alanine <=> AMP + Diphosphate + Pantothenate (R02473, EC 6.3.2.1). Catalysed by pantoate--beta-alanine ligase: panC (SGLAU_18890).

## Coenzyme A biosynthesis, pantothenate => CoA (module M00120, complete in this genome)
1. Pantothenate <=> D-4'-Phosphopantothenate. ATP + Pantothenate <=> ADP + D-4'-Phosphopantothenate (R03018, EC 2.7.1.33). Catalysed by type I pantothenate kinase: coaA (SGLAU_20315); type III pantothenate kinase: coaX (SGLAU_18905).
2. D-4'-Phosphopantothenate <=> (R)-4'-Phosphopantothenoyl-L-cysteine. CTP + D-4'-Phosphopantothenate + L-Cysteine <=> CMP + Diphosphate + (R)-4'-Phosphopantothenoyl-L-cysteine (R04231, EC 6.3.2.5). Catalysed by phosphopantothenoylcysteine decarboxylase / phosphopantothenate---cysteine ligase: coaBC (SGLAU_05930).
3. (R)-4'-Phosphopantothenoyl-L-cysteine <=> Pantetheine 4'-phosphate. (R)-4'-Phosphopantothenoyl-L-cysteine <=> Pantetheine 4'-phosphate + CO2 (R03269, EC 4.1.1.36). Catalysed by phosphopantothenoylcysteine decarboxylase / phosphopantothenate---cysteine ligase: coaBC.
4. Pantetheine 4'-phosphate <=> Dephospho-CoA. ATP + Pantetheine 4'-phosphate <=> Diphosphate + Dephospho-CoA (R03035, EC 2.7.7.3). Catalysed by pantetheine-phosphate adenylyltransferase: coaD (SGLAU_24005).
5. Dephospho-CoA <=> CoA. ATP + Dephospho-CoA <=> ADP + CoA (R00130, EC 2.7.1.24). Catalysed by dephospho-CoA kinase: coaE (SGLAU_09020).

## Biotin biosynthesis, pimeloyl-ACP/CoA => biotin (module M00123, complete in this genome)
1. Pimeloyl-[acyl-carrier protein] <=> 8-Amino-7-oxononanoate. Pimeloyl-[acyl-carrier protein] + L-Alanine <=> 8-Amino-7-oxononanoate + Acyl-carrier protein + CO2 (R10124, EC 2.3.1.47). Catalysed by 8-amino-7-oxononanoate synthase: SGLAU_04995.
